One subsystem of phaeogem Ectocarpus sp6 SP, a genome-scale metabolic model of Ectocarpus: 6 reactions and 11 genes.

1. Carbon-dioxide:L-glutamine amido-ligase (ADP-forming,
   2 ATP + L-glutamine + hydrogencarbonate + H2O => phosphate + 2 H+ + L-glutamate + carbamoyl phosphate + 2 ADP  (cytosol)
   Genes: (Ecto_sp6_S_contig41_11991_1) or (Ecto_sp6_S_contig44_12342_1) or (Ecto_sp6_S_contig71_16303_1) or (Ecto_sp6_S_contig15_4042_1) or (Ecto_sp6_S_contig71_16304_1) or (Ecto_sp6_S_contig8_17141_1) or (Ecto_sp6_S_contig44_12387_1)

2. Carbamoyl-phosphate:L-aspartate carbamoyltransferase
   L-aspartate + carbamoyl phosphate <=> H+ + N-carbamoyl-L-aspartate + phosphate  (cytosol)
   Genes: (Ecto_sp6_S_contig41_11991_1) or (Ecto_sp6_S_contig71_16304_1) or (Ecto_sp6_S_contig71_16303_1) or (Ecto_sp6_S_contig15_4042_1)

3. (S)-Dihydroorotate amidohydrolase
   (S)-dihydroorotate + H2O <=> H+ + N-carbamoyl-L-aspartate  (cytosol)
   Genes: (Ecto_sp6_S_contig3_8862_1) or (Ecto_sp6_S_contig41_11991_1) or (Ecto_sp6_S_contig71_16303_1) or (Ecto_sp6_S_contig15_4042_1) or (Ecto_sp6_S_contig71_16304_1)

4. dihydoorotic acid dehydrogenase (quinone8)
   an electron-transfer quinone + (S)-dihydroorotate => an electron-transfer quinol + orotate  (cytosol)
   Genes: (Ecto_sp6_S_contig11_1320_1 and Ecto_sp6_S_contig11_1322_1) or (Ecto_sp6_S_contig11_1322_1) or (Ecto_sp6_S_contig11_1320_1)

5. Orotidine-5'-phosphate:pyrophosphate phosphoribosyltransferase
   orotidine 5'-phosphate + diphosphate <=> 5-phospho-α-D-ribose 1-diphosphate + orotate  (cytosol)
   Genes: Ecto_sp6_S_contig67_15636_1

6. Orotidine-5'-phosphate carboxy-lyase
   H+ + orotidine 5'-phosphate => CO2 + UMP  (cytosol)
   Genes: Ecto_sp6_S_contig67_15636_1

Genes: Ecto_sp6_S_contig41_11991_1, Ecto_sp6_S_contig71_16304_1, Ecto_sp6_S_contig71_16303_1, Ecto_sp6_S_contig15_4042_1, Ecto_sp6_S_contig44_12342_1, Ecto_sp6_S_contig8_17141_1, Ecto_sp6_S_contig44_12387_1, Ecto_sp6_S_contig3_8862_1, Ecto_sp6_S_contig11_1320_1, Ecto_sp6_S_contig11_1322_1, Ecto_sp6_S_contig67_15636_1

Subsystem: UMP biosynthesis I